One subsystem of SRR9206183.asm1 (Gibbons-Lab/2021_microbiome_course_data), a genome-scale metabolic model of an organism or community that the file does not name: 5 reactions and 9 genes.
The model file names no subsystems; reactions are grouped by the subsystem or pathway that their identifiers have in BiGG, VMH, KEGG or MetaCyc, so a group may be only a fragment of its pathway.

reaction | equation | compartment | EC | gene rule | PMID
FRD5 | Fumarate + Menaquinol 6 -> Menaquinone 6 + Succinate | cytosol | 1.3.99.1 | - | -
2-oxoglutarate synthase (rev) | 2-Oxoglutarate + Coenzyme A + Oxidized ferredoxin -> H+ + CO2 + Reduced ferredoxin + Succinyl-CoA | cytosol | 1.2.7.3 | k141_114_78 and k141_114_79 | -
Pyruvate carboxylase | ATP + Bicarbonate + Pyruvate -> ADP + H+ + Oxaloacetate + Phosphate | cytosol | 6.4.1.1 | k141_108_23 or k141_108_24 or k141_130_29 or k141_31_28 or (k141_108_23 and k141_130_29) | -
Pyruvate dehydrogenase (dihydrolipoamide dehydrogenase) reversible | Dihydrolipoamide + Nicotinamide adenine dinucleotide -> H+ + Lipoamide + Nicotinamide adenine dinucleotide - reduced | cytosol | 1.8.1.4 | k141_112_72 or k141_132_31 or k141_63_27 | -
Oxoglutarate dehydrogenase (lipoamide) | 2-Oxoglutarate + H+ + Lipoamide <-> CO2 + S Succinyldihydrolipoamide | cytosol | 1.2.4.2 | - | -

Subsystem: TCA cycle